Pathway: Phosphotransferase system (PTS) - Arthrobacter sp. PAMC25284
KEGG pathway artc02060
Organism: Arthrobacter sp. PAMC25284 (Prokaryotes > Bacteria > Actinomycetota > Arthrobacter)
Genes are placed on KEGG's reference pathway by orthology. The organism may not use every step.
Only part of this genome's gene assignments is listed here.
Class: Environmental Information Processing > Membrane transport

[Genes]
  KY499_15940: PTS sugar transporter subunit IIA [K02768; EC 2.7.1.202]
  ptsP (KY499_12345): phosphoenolpyruvate-protein phosphotransferase (PTS system enzyme I) [K08483; EC 2.7.3.9]
